One subsystem of AGORA2 Escherichia coli 8 2524, a genome-scale metabolic model of Escherichia coli 8 2524, version 2.01: 24 reactions and 35 genes.

1. aconitase (half-reaction A, Citrate hydro-lyase), EC 4.2.1.3
   Citrate ⇌ cis-Aconitate + H2O  (cytosol)
   Genes: BC58_RS24930 or (BC58_RS17265 and BC58_RS17265)
   MetaNetX MNXR443

2. aconitase (half-reaction B, Isocitrate hydro-lyase), EC 4.2.1.3
   cis-Aconitate + H2O ⇌ Isocitrate  (cytosol)
   Genes: BC58_RS24930 or (BC58_RS17265 and BC58_RS17265)
   MetaNetX MNXR30609

3. isocitrate dehydrogenase NAD irreversible
   Isocitrate + NAD+ → 2-Oxoglutarate + CO2 + NADH  (cytosol)

4. 2-oxoglutarate dehydrogenase, EC 1.2.4.2
   2-Oxoglutarate + H+ + Thiamine diphosphate → 3-Carboxy-1-hydroxypropyl-ThPP + CO2  (cytosol)
   Genes: 1005460.3.125_13.peg or 1005460.3.802_11.peg or 1005460.3.803_12.peg
   MetaNetX MNXR70375

5. 3-Carboxy-1-hydroxypropyl-ThPP:lipoamide, EC 1.2.4.2
   3-Carboxy-1-hydroxypropyl-ThPP + lipoamide ⇌ S-Succinyldihydrolipoamide + Thiamine diphosphate  (cytosol)
   Genes: 1005460.3.125_13.peg or 1005460.3.802_11.peg or 1005460.3.803_12.peg
   MetaNetX MNXR79613

6. Isocitrate Dehydrogenase (NADP), EC 1.1.1.42
   Isocitrate + NADP+ → 2-Oxoglutarate + CO2 + NADPH  (cytosol)
   Genes: 1005460.3.1542_7.peg

7. Isocitrate lyase, EC 4.1.3.1
   Isocitrate → glyoxylate + Succinate  (cytosol)
   Genes: 1005460.3.4881_41.peg
   MetaNetX MNXR31733

8. succinate dehydrogenase
   FAD + Succinate → FADH2 + Fumarate  (cytosol)

9. fumarate reductase, EC 1.3.99.1
   Fumarate + Menaquinol 8 → Menaquinone 8 + Succinate  (cytosol)
   Genes: 1005460.3.5056_24.peg
   MetaNetX MNXR26704

10. succinate dehydrogenase (irreversible) (menaquinone8)
   Menaquinone 8 + Succinate → Fumarate + Menaquinol 8  (cytosol)
   Genes: 1005460.3.797_29.peg or 1005460.3.798_33.peg

11. fumarate reductase, EC 1.3.99.1
   2-Demethylmenaquinol 8 + Fumarate → 2-Demethylmenaquinone 8 + Succinate  (cytosol)
   Genes: 1005460.3.5056_24.peg
   MetaNetX MNXR69006

12. succinate dehydrogenase (irreversible), EC 1.3.5.2
   Ubiquinone-8 + Succinate → Fumarate + Ubiquinol-8  (cytosol)
   Genes: 1005460.3.797_29.peg or 1005460.3.798_33.peg
   MetaNetX MNXR69008

13. fumarate reductase, EC 1.3.99.1
   Fumarate + Ubiquinol-8 → Ubiquinone-8 + Succinate  (cytosol)

14. succinyl-CoA synthetase (ADP-forming), EC 6.2.1.5
   ATP + CoA + Succinate ⇌ ADP + phosphate + Succinyl-CoA  (cytosol)
   Genes: 1005460.3.804_21.peg or 1005460.3.805_20.peg
   MetaNetX MNXR4958

15. succinyl-CoA:enzyme N6-(dihydrolipoyl)lysine S-succinyltransferase, irreversible
   dihydrolipoamide + Succinyl-CoA → S-Succinyldihydrolipoamide + CoA  (cytosol)
   Genes: 1005460.3.125_13.peg or 1005460.3.802_11.peg or 1005460.3.803_12.peg

16. Fumarase, EC 4.2.1.2
   Fumarate + H2O ⇌ L-malate  (cytosol)
   Genes: 1005460.3.2067_36.peg or 1005460.3.2068_34.peg or 1005460.3.5024_35.peg or 1005460.3.5042_36.peg or 1005460.3.809_37.peg
   Rhea 12463; KEGG R01082; MetaNetX MNXR99705

17. (S)-Malate:FAD oxidoreductase, irreversible
   FAD + L-malate → FADH2 + Oxaloacetate  (cytosol)
   Genes: BC58_RS12020 or WP_000758066.1

18. Malate Dehydrogenase, EC 1.1.1.299, 1.1.1.37
   L-malate + NAD+ ⇌ H+ + NADH + Oxaloacetate  (cytosol)
   Genes: 1005460.3.3981_38.peg
   Rhea 21435; KEGG R00342; MetaNetX MNXR101439

19. ITP oxaloacetate carboxy lyase adding ITP phosphoenolpyruvate forming, irreversible
   ITP(3-) + Oxaloacetate → CO2 + IDP(3-) + Phosphoenolpyruvate  (cytosol)
   Genes: BC58_RS04945

20. Oxaloacetate synthase, reversible, EC 2.3.3.1, 2.3.3.3, 4.1.3.7
   Citrate + CoA + H+ ⇌ Acetyl-CoA + H2O + Oxaloacetate  (cytosol)
   Genes: 1005460.3.795.peg
   MetaNetX MNXR1298

21. phosphoenolpyruvate carboxykinase, EC 4.1.1.49
   ATP + Oxaloacetate → ADP + CO2 + Phosphoenolpyruvate  (cytosol)
   Genes: BC58_RS06290

22. malic enzyme (NAD), EC 1.1.1.38
   L-malate + NAD+ → CO2 + NADH + Pyruvate  (cytosol)
   Genes: WP_000433455.1 or BC58_RS16490
   MetaNetX MNXR3470

23. Citrate Lyase, EC 4.1.3.6
   Citrate → Acetate + Oxaloacetate  (cytosol)
   Genes: BC58_RS22340 or BC58_RS22345 or BC58_RS22335
   Rhea 10763; KEGG R00362; MetaNetX MNXR96731

24. succinate dehyrdogenase, EC 1.3.99.1
   FADH2 + Ubiquinone-8 ⇌ FAD + Ubiquinol-8  (cytosol)
   Genes: ((BC58_RS02025 or BC58_RS21875 or WP_000775540.1) and (BC58_RS21870 or BC58_RS02030)) or BC58_RS0125900 or BC58_RS21880
   MetaNetX MNXR84240

Genes: 1005460.3.125_13.peg, 1005460.3.802_11.peg, 1005460.3.803_12.peg, BC58_RS24930, BC58_RS17265, BC58_RS22340, BC58_RS22345, BC58_RS22335, 1005460.3.5056_24.peg, 1005460.3.2067_36.peg, 1005460.3.2068_34.peg, 1005460.3.5024_35.peg, 1005460.3.5042_36.peg, 1005460.3.809_37.peg, 1005460.3.1542_7.peg, 1005460.3.4881_41.peg, BC58_RS12020, WP_000758066.1, 1005460.3.3981_38.peg, WP_000433455.1, BC58_RS16490, BC58_RS04945, 1005460.3.795.peg, BC58_RS06290, BC58_RS02025, BC58_RS21875, WP_000775540.1, BC58_RS21870, BC58_RS02030, BC58_RS0125900, BC58_RS21880, 1005460.3.797_29.peg, 1005460.3.798_33.peg, 1005460.3.804_21.peg, 1005460.3.805_20.peg

Subsystem: Citric acid cycle